Pentose phosphate pathway in Homo sapiens
Subsystem of Model Exported from COBRA Toolbox (Bhagyasri20/Bhagya-sri_projects), a genome-scale metabolic model of Homo sapiens. It holds 32 reactions and 23 genes.

reaction | equation | compartment | EC | gene rule | PMID
Arabinose Reductase | H+ + NADPH + L-Arabinose => NADP+ + L-Arabinitol | cytoplasm | 1.1.1.21 | AKR1A1 or AKR7A2 or AKR1A1 or AKR1B1 | 12071861, 12359133, 15234337, 9823300
L-Arabinitol 4-Dehydrogenase | NAD+ + L-Arabinitol <=> H+ + NADH + L-Xylulose | cytoplasm | 1.1.1.12 | - | 12359133, 13922173, 15234337
Xylulose Reductase | H+ + NADPH + L-Xylulose <=> NADP+ + Xylitol | cytoplasm | 1.1.1.10 | DCXR | 11882650, 6821187
Xylitol:NAD Oxidoreductase Pentose And Glucuronate Interconversions | NAD+ + Xylitol <=> H+ + NADH + L-Xylulose | cytoplasm | 1.1.1.15 | - | 13373783
Xylitol:NADP+ Oxidoreductase | H+ + NADPH + Aldehydo-D-Xylose <=> NADP+ + Xylitol | cytoplasm | 1.1.1.21 | AKR1B1 or AKR1B10 | -
Glucose-6-Phosphate Dehydrogenase, Endoplasmic Reticulum | NAD+ + D-Glucose 6-Phosphate <=> H+ + NADH + 6-Phospho-D-Glucono-1,5-Lactone | endoplasmic_reticulum | 1.1.1.47 | H6PD | 10349511, 12831846, 2156506
Glucose 6-Phosphate Dehydrogenase, Endoplasmic Reticulum | NADP+ + D-Glucose 6-Phosphate <=> H+ + NADPH + 6-Phospho-D-Glucono-1,5-Lactone | endoplasmic_reticulum | 1.1.1.47 | H6PD or G6PD | 10349511, 12831846, 2156506
6-Phosphogluconolactonase, Endoplasmic Reticulum | H2O + 6-Phospho-D-Glucono-1,5-Lactone => H+ + 6-Phospho-D-Gluconate | endoplasmic_reticulum | 3.1.1.31 | H6PD | 10349511, 12831846, 2156506
Phosphogluconate Dehydrogenase, Endoplasmic Reticulum | NADP+ + 6-Phospho-D-Gluconate => NADPH + CO2 + D-Ribulose 5-Phosphate | endoplasmic_reticulum | 1.1.1.44 | PGD | 2156506
D-Ribose-5-Phosphate Ketol-Isomerase | Alpha-D-Ribose 5-Phosphate <=> D-Ribulose 5-Phosphate | endoplasmic_reticulum | 5.3.1.6 | RPIA | 14690456, 14988808, 15234337, 2843500
Gulonate Dehydrogenase, Endoplasmic Reticulum | H+ + NADPH + D-Glucuronate <=> NADP+ + L-Gulonate | endoplasmic_reticulum | 1.1.1.19 | - | 9296457
D-Ribulokinase | ATP + D-Ribulose => H+ + ADP + D-Ribulose 5-Phosphate | cytoplasm | 2.7.1.47 | RBKS | 15234337
Ribulose 5-Phosphate 3-Epimerase | 2 D-Ribulose 5-Phosphate <=> 2 D-Xylulose 5-Phosphate | cytoplasm | 5.1.3.1 | RPE or RPE | 4382012, 13575411
Ribulose 5-Phosphate 3-Epimerase | D-Ribulose 5-Phosphate <=> D-Xylulose 5-Phosphate | cytoplasm | 5.1.3.1 | RPE or RPE | -
Transketolase | D-Xylulose 5-Phosphate + Alpha-D-Ribose 5-Phosphate <=> Glyceraldehyde 3-Phosphate + Sedoheptulose 7-Phosphate | cytoplasm | 2.2.1.1 | TKT or TKTL2 or TKTL1 | -
Transaldolase | Glyceraldehyde 3-Phosphate + Sedoheptulose 7-Phosphate <=> D-Fructose 6-Phosphate + D-Erythrose 4-Phosphate | cytoplasm | 2.2.1.2 | TALDO1 | -
Transketolase | D-Xylulose 5-Phosphate + D-Erythrose 4-Phosphate <=> Glyceraldehyde 3-Phosphate + D-Fructose 6-Phosphate | cytoplasm | 2.2.1.1 | TKT or TKTL2 or TKTL1 | -
Ribose-5-Phosphate Isomerase | Alpha-D-Ribose 5-Phosphate <=> D-Ribulose 5-Phosphate | cytoplasm | 5.3.1.6 | RPIA | -
Xylulokinase | ATP + D-Xylulose => H+ + ADP + D-Xylulose 5-Phosphate | cytoplasm | 2.7.1.17 | XYLB | -
Glucose 6-Phosphate Dehydrogenase | 3 NADP+ + 3 D-Glucose 6-Phosphate => 3 H+ + 3 NADPH + 3 6-Phospho-D-Glucono-1,5-Lactone | cytoplasm | - | G6PD | 4382012, 13575411
6-Phosphogluconolactonase | 3 H2O + 3 6-Phospho-D-Glucono-1,5-Lactone => 3 H+ + 3 6-Phospho-D-Gluconate | cytoplasm | 3.1.1.31 | PGLS | 4382012, 13575411
Phosphogluconate Dehydrogenase | 3 NADP+ + 3 6-Phospho-D-Gluconate => 3 NADPH + 3 CO2 + 3 D-Ribulose 5-Phosphate | cytoplasm | 1.1.1.44 | PGD | 4382012, 13575411
Phosphogluconate Dehydrogenase | NADP+ + 6-Phospho-D-Gluconate => NADPH + CO2 + D-Ribulose 5-Phosphate | cytoplasm | 1.1.1.44 | PGD | 8978909
Glucose 6-Phosphate Dehydrogenase | NADP+ + D-Glucose 6-Phosphate <=> H+ + NADPH + 6-Phospho-D-Glucono-1,5-Lactone | cytoplasm | 1.1.1.49 | G6PD | -
6-Phosphogluconolactonase | H2O + 6-Phospho-D-Glucono-1,5-Lactone => H+ + 6-Phospho-D-Gluconate | cytoplasm | 3.1.1.31 | PGLS | -
Hydrolysis of Glycylphenylalanine | H2O + Glycyl-Phenylalanine <=> Glycine + L-Phenylalanine | cytoplasm | 3.4.11.2, 3.4.13 | - | -
Phosphopentomutase | Alpha-D-Ribose 1-Phosphate <=> Alpha-D-Ribose 5-Phosphate | cytoplasm | 5.4.2.7 | PGM1 or PGM2 | -
Phosphoribosylpyrophosphate Synthetase | ATP + Alpha-D-Ribose 5-Phosphate => H+ + AMP + 5-Phospho-Alpha-D-Ribose 1-Diphosphate | cytoplasm | 2.7.6.1 | PRPS1L1 or PRPS1 or PRPS1L1 or PRPS2 | -
2-Deoxy-D-Ribose 1-Phosphate 1, 5-Phosphomutase Ec:5.4.2.7 | 2-Deoxy-D-Ribose 1-Phosphate <=> 2-Deoxy-D-Ribose 5-Phosphate | cytoplasm | 5.4.2.7 | PGM2 | 3023765
Deoxyribose-Phosphate Aldolase | 2-Deoxy-D-Ribose 5-Phosphate => Acetaldehyde + Glyceraldehyde 3-Phosphate | cytoplasm | 4.1.2.4 | DERA | -
Ribokinase | ATP + D-Ribose => H+ + ADP + Alpha-D-Ribose 5-Phosphate | cytoplasm | 2.7.1.15 | RBKS | -
Deoxyribokinase | ATP + 2-Deoxy-D-Ribose => H+ + ADP + 2-Deoxy-D-Ribose 5-Phosphate | cytoplasm | 2.7.1.15 | RBKS | 9693094

Genes: AKR1A1, AKR7A2, AKR1B1, DERA, H6PD, G6PD, PGD, RBKS, XYLB, DCXR, RPIA, PGLS, RPE, PGM1, PGM2, PRPS1L1, PRPS1, PRPS2, TALDO1, TKT, TKTL2, TKTL1, AKR1B10